AGORA2 Enterococcus faecalis Com 2: Arginine and proline metabolism
Organism: Enterococcus faecalis Com 2
14 reactions and 17 genes.

1. 5-deoxyadenosine nuclosidase
   5-Deoxyadenosine + H2O => 5-deoxyribose + Adenine  (cytosol)

2. Adenosylmethionine Decarboxylase, EC 4.1.1.50
   S-Adenosyl-L-methionine + H+ => S-Adenosylmethioninamine + CO2  (cytosol)

3. Agmantine deiminase, EC 3.5.3.12
   agmatinium(2+) + H2O => N-Carbamoylputrescine + Ammonium  (cytosol)
   Genes: UE5_RS07290

4. Arginine deiminase, EC 3.5.3.6
   L-arginine + H2O => L-citrulline + Ammonium  (cytosol)
   Genes: UE5_RS04180

5. Carbamate kinase, EC 2.7.2.2
   ATP + CO2 + Ammonium <=> ADP + Carbamoyl phosphate + 2 H+  (cytosol)
   Genes: UE5_RS04190 or UE5_RS07295 or UE5_RS14840 or UE5_RS05480

6. L-Erythro-4-Hydroxyglutamate:2-Oxoglutarate Aminotransferase, EC 2.6.1.1
   2-Oxoglutarate + erythro-4-hydroxy-L-glutamate(1-) => 4-hydroxy-2-oxoglutarate(2-) + L-glutamate  (cytosol)
   Genes: UE5_RS14050 or UE5_RS08010

7. 2-dehydro-3-deoxy-phosphogluconate aldolase, EC 4.1.2.14
   4-hydroxy-2-oxoglutarate(2-) <=> glyoxylate + Pyruvate  (cytosol)
   Genes: (UE5_RS17455 or UE5_RS05655) and (UE5_RS17455 or UE5_RS05655)

8. glutamate 5-kinase, EC 2.7.2.11
   ATP + L-glutamate => ADP + L-Glutamate 5-phosphate  (cytosol)
   Genes: 1158633.3.77.peg

9. Glutamate-5-semialdehyde dehydrogenase, reversible, EC 1.2.1.41
   L-Glutamate 5-phosphate + H+ + NADPH <=> L-Glutamate 5-semialdehyde + NADP+ + phosphate  (cytosol)
   Genes: 1158633.3.76.peg

10. ornithine transacetylase, EC 2.3.1.35
   N(2)-acetyl-L-ornithine + L-glutamate <=> N-acetyl-L-glutamate(2-) + Ornithine  (cytosol)
   Genes: 1158633.3.2227_17.peg or 1158633.3.2782_17.peg

11. ornithine transaminase, EC 2.6.1.13
   2-Oxoglutarate + Ornithine => L-Glutamate 5-semialdehyde + L-glutamate  (cytosol)

12. methylthioadenosine nucleosidase, EC 3.2.2.16
   5-Methylthioadenosine + H2O => 5-Methylthio-D-ribose + Adenine  (cytosol)
   Genes: UE5_RS15400 and UE5_RS15400

13. L-ProlineNADP+ 5-oxidoreductase, EC 1.5.1.2
   NADP+ + L-proline <=> 1-Pyrroline-5-carboxylate + 2 H+ + NADPH  (cytosol)
   Genes: UE5_RS08340 or UE5_RS14285

14. L-ProlineNAD+ 5-Oxidoreductase, EC 1.5.1.2, 1.5.99.8
   NAD+ + L-proline => 1-Pyrroline-5-carboxylate + 2 H+ + NADH  (cytosol)
   Genes: UE5_RS08340 or UE5_RS14285